A KEGG organism pathway
Organism: Erythrobacter sp. SDW2 (Prokaryotes > Bacteria > Alphaproteobacteria > Erythrobacter)
The steps and any description are KEGG's general ones. This genome's genes are matched to them by orthology.
Only part of this genome's gene assignments is listed here.

## Reactions
- 4-Hydroxybenzoate + all-trans-Polyprenyl diphosphate => 4-Hydroxy-3-polyprenylbenzoate. all-trans-Polyprenyl diphosphate + 4-Hydroxybenzoate <=> 4-Hydroxy-3-polyprenylbenzoate + Diphosphate (R05000, EC 2.5.1.39). Catalysed by 4-hydroxybenzoate polyprenyltransferase: ubiA (LY632_11280).
- 2-Polyprenyl-6-hydroxyphenol => 2-Polyprenyl-6-methoxyphenol. 2-Polyprenyl-6-hydroxyphenol + S-Adenosyl-L-methionine <=> 2-Polyprenyl-6-methoxyphenol + S-Adenosyl-L-homocysteine (R08769, EC 2.1.1.222). Catalysed by 2-polyprenyl-6-hydroxyphenyl methylase / 3-demethylubiquinone-9 3-methyltransferase: ubiG (LY632_01135).
- 3-Demethylubiquinol => Ubiquinol. S-Adenosyl-L-methionine + 3-Demethylubiquinol <=> S-Adenosyl-L-homocysteine + Ubiquinol (R12657, EC 2.1.1.64). Catalysed by 2-polyprenyl-6-hydroxyphenyl methylase / 3-demethylubiquinone-9 3-methyltransferase: ubiG.
- 3-(4-Hydroxyphenyl)pyruvate => Homogentisate. 3-(4-Hydroxyphenyl)pyruvate + Oxygen <=> Homogentisate + CO2 (R02521, EC 1.13.11.27). Catalysed by 4-hydroxyphenylpyruvate dioxygenase: hppD (LY632_08375).

Name of this pathway: Ubiquinone and other terpenoid-quinone biosynthesis - Erythrobacter sp. SDW2
KEGG pathway erys00130
Class: Metabolism > Metabolism of cofactors and vitamins
